One subsystem of AGORA2 Staphylococcus aureus M0408, a genome-scale metabolic model of Staphylococcus aureus M0408, version 2.01: 9 reactions and 7 genes.

reaction | equation | compartment | EC | gene rule | PMID
acetyl-CoA C-acyltransferase (butanoyl-CoA) (r) | Acetyl-CoA + Butanoyl-CoA <=> 3-Oxohexanoyl-CoA + Coenzyme A | cytosol | 2.3.1.16 | (SYY_RS06940 or SYY_RS06310) or SYY_RS06310 | -
acetyl-CoA C-acyltransferase (hexanoyl-CoA) (r) | Acetyl-CoA + Hexanoyl-CoA (n-C6:0CoA) <=> 3-Oxooctanoyl-CoA + Coenzyme A | cytosol | 2.3.1.16 | SYY_RS06940 or SYY_RS06310 | -
acetyl-CoA C-acyltransferase (octanoyl-CoA) (r) | Acetyl-CoA + Octanoyl-CoA (n-C8:0CoA) <=> 3-Oxodecanoyl-CoA + Coenzyme A | cytosol | 2.3.1.16 | SYY_RS06310 or SYY_RS06940 | -
acetyl-CoA C-acyltransferase (decanoyl-CoA) (r) | Acetyl-CoA + Decanoyl-CoA (n-C10:0CoA) <=> 3-Oxododecanoyl-CoA + Coenzyme A | cytosol | 2.3.1.16 | SYY_RS06940 or SYY_RS06310 | -
acetyl-CoA C-acyltransferase (dodecanoyl-CoA) (r) | Acetyl-CoA + Dodecanoyl-CoA (n-C12:0CoA) <=> 3-Oxotetradecanoyl-CoA + Coenzyme A | cytosol | 2.3.1.16 | SYY_RS06310 or SYY_RS06940 | -
acetyl-CoA C-acyltransferase (tetradecanoyl-CoA) (r) | Acetyl-CoA + Tetradecanoyl-CoA (n-C14:0CoA) <=> 3-oxopalmitoyl-CoA(4-) + Coenzyme A | cytosol | 2.3.1.16 | SYY_RS06310 or SYY_RS06940 | -
Acetyl Coenzyme A Carboxylase | Acetyl-CoA + ATP + Bicarbonate => ADP + proton + Malonyl-CoA + hydrogenphosphate | cytosol | 6.4.1.2 | SYY_RS12275 or SYY_RS12270 | -
Malonyl Coenzyme A-Acp Transacylase | acyl carrier protein + Malonyl-CoA <=> Coenzyme A + Malonyl-[acyl-carrier protein] | cytosol | 2.3.1.85 | SYY_RS14315 | -
Acetyl Coenzyme A Acp Transacylase | acyl carrier protein + Acetyl-CoA <=> Acetyl-ACP + Coenzyme A | cytosol | 2.3.1.38 | SYY_RS15580 and SYY_RS15575 | -

Subsystem: Fatty acid oxidation